# Metabolic pathways - Hipposideros armiger (great roundleaf bat) (part 4 of 14)
KEGG pathway hai01100
Organism: Hipposideros armiger (great roundleaf bat) (Eukaryotes > Animals > Mammals > Chiroptera)
Derived from the reference map by orthology, which does not show that the pathway is active here.

[Pyrimidine ribonucleotide biosynthesis, UMP => UDP/UTP,CDP/CTP (module M00052, complete in this genome)]
Step 3: UTP <=> CTP. ATP + UTP + Ammonia <=> ADP + Orthophosphate + CTP (R00571, EC 6.3.4.2). Catalysed by CTP synthase: CTPS1 (109383426), CTPS2 (109395451). Alternatively: ATP + UTP + L-Glutamine + H2O <=> ADP + Orthophosphate + CTP + L-Glutamate (R00573, EC 6.3.4.2). Catalysed by CTP synthase: CTPS1, CTPS2.
Step 4: CTP <=> CDP. ATP + CDP <=> ADP + CTP (R00570, EC 2.7.4.6). Catalysed by nucleoside-diphosphate kinase: 109380836, 109380837, NME7, NME3, NME4; adenylate/nucleoside-diphosphate kinase: 109391420, 109391433.

[C1-unit interconversion, eukaryotes (module M00141, complete in this genome)]
Step 1: Tetrahydrofolate <=> 5,10-Methylenetetrahydrofolate. 5,10-Methylenetetrahydrofolate + Glycine + H2O <=> Tetrahydrofolate + L-Serine (R00945, EC 2.1.2.1). Catalysed by glycine hydroxymethyltransferase: SHMT1 (109390332), SHMT2 (109390732).
Step 2: 5,10-Methylenetetrahydrofolate <=> 5,10-Methenyltetrahydrofolate. 5,10-Methylenetetrahydrofolate + NADP+ <=> 5,10-Methenyltetrahydrofolate + NADPH (R01220, EC 1.5.1.5). Catalysed by methylenetetrahydrofolate dehydrogenase (NADP+) / methenyltetrahydrofolate cyclohydrolase / formyltetrahydrofolate synthetase: MTHFD1 (109382053). Alternatively: 5,10-Methylenetetrahydrofolate + NAD+ <=> 5,10-Methenyltetrahydrofolate + NADH (R01218, EC 1.5.1.15). Catalysed by methylenetetrahydrofolate dehydrogenase(NAD+) / 5,10-methenyltetrahydrofolate cyclohydrolase: MTHFD2 (109371186), MTHFD2L (109371843).
Step 3: 5,10-Methenyltetrahydrofolate <=> 10-Formyltetrahydrofolate. 5,10-Methenyltetrahydrofolate + H2O <=> 10-Formyltetrahydrofolate + H+ (R01655, EC 3.5.4.9). Catalysed by methylenetetrahydrofolate dehydrogenase (NADP+) / methenyltetrahydrofolate cyclohydrolase / formyltetrahydrofolate synthetase: MTHFD1; methylenetetrahydrofolate dehydrogenase(NAD+) / 5,10-methenyltetrahydrofolate cyclohydrolase: MTHFD2, MTHFD2L.
Step 4: 10-Formyltetrahydrofolate <=> Tetrahydrofolate. Tetrahydrofolate + Formate + ATP <=> ADP + Orthophosphate + 10-Formyltetrahydrofolate (R00943, EC 6.3.4.3). Catalysed by methylenetetrahydrofolate dehydrogenase (NADP+) / methenyltetrahydrofolate cyclohydrolase / formyltetrahydrofolate synthetase: MTHFD1; monofunctional C1-tetrahydrofolate synthase, mitochondrial: MTHFD1L (109380892).

[Catecholamine biosynthesis, tyrosine => dopamine => noradrenaline => adrenaline (module M00042, complete in this genome)]
Step 1: L-Tyrosine <=> 3,4-Dihydroxy-L-phenylalanine. L-Tyrosine + Oxygen <=> 3,4-Dihydroxy-L-phenylalanine + H2O (R00731, EC 1.14.18.1). Catalysed by tyrosinase: TYR (109374039). Alternatively: Tetrahydrobiopterin + L-Tyrosine + Oxygen <=> 3,4-Dihydroxy-L-phenylalanine + Dihydrobiopterin + H2O (R01815, EC 1.14.16.2). Catalysed by tyrosine 3-monooxygenase: TH (109395916).
Step 2: 3,4-Dihydroxy-L-phenylalanine <=> Dopamine. 3,4-Dihydroxy-L-phenylalanine <=> Dopamine + CO2 (R02080, EC 4.1.1.28). Catalysed by aromatic-L-amino-acid/L-tryptophan decarboxylase: DDC (109388356).
Step 3: Dopamine <=> L-Noradrenaline. Dopamine + 2 Ascorbate + Oxygen <=> L-Noradrenaline + 2 Monodehydroascorbate + H2O (R02535, EC 1.14.17.1). Catalysed by dopamine beta-monooxygenase: DBH (109381156).
Step 4: L-Noradrenaline <=> L-Adrenaline. S-Adenosyl-L-methionine + L-Noradrenaline <=> S-Adenosyl-L-homocysteine + L-Adrenaline (R02533, EC 2.1.1.28). Catalysed by phenylethanolamine N-methyltransferase: PNMT (109380659).

[Coenzyme A biosynthesis, pantothenate => CoA (module M00120, complete in this genome)]
Step 1: Pantothenate <=> D-4'-Phosphopantothenate. ATP + Pantothenate <=> ADP + D-4'-Phosphopantothenate (R03018, EC 2.7.1.33). Catalysed by type II pantothenate kinase: PANK1 (109376124), PANK3 (109379404), PANK2 (109383810).
Step 2: D-4'-Phosphopantothenate <=> (R)-4'-Phosphopantothenoyl-L-cysteine. ATP + D-4'-Phosphopantothenate + L-Cysteine <=> AMP + Diphosphate + (R)-4'-Phosphopantothenoyl-L-cysteine (R04230, EC 6.3.2.51). Catalysed by phosphopantothenate---cysteine ligase (ATP): PPCS (109383329).
Step 3: (R)-4'-Phosphopantothenoyl-L-cysteine <=> Pantetheine 4'-phosphate. (R)-4'-Phosphopantothenoyl-L-cysteine <=> Pantetheine 4'-phosphate + CO2 (R03269, EC 4.1.1.36). Catalysed by phosphopantothenoylcysteine decarboxylase: PPCDC (109396270).
Step 4: Pantetheine 4'-phosphate <=> Dephospho-CoA. ATP + Pantetheine 4'-phosphate <=> Diphosphate + Dephospho-CoA (R03035, EC 2.7.7.3). Catalysed by phosphopantetheine adenylyltransferase / dephospho-CoA kinase: COASY (109395775).
Step 5: Dephospho-CoA <=> CoA. ATP + Dephospho-CoA <=> ADP + CoA (R00130, EC 2.7.1.24). Catalysed by phosphopantetheine adenylyltransferase / dephospho-CoA kinase: COASY.

[Sphingosine biosynthesis (module M00099, complete in this genome)]
Step 1: Palmitoyl-CoA <=> 3-Dehydrosphinganine. Palmitoyl-CoA + L-Serine <=> 3-Dehydrosphinganine + CoA + CO2 (R01281, EC 2.3.1.50). Catalysed by serine palmitoyltransferase: SPTLC3 (109378966), SPTLC2 (109381600), SPTLC1 (109396678).
Step 2: 3-Dehydrosphinganine <=> Sphinganine. Sphinganine + NADP+ <=> 3-Dehydrosphinganine + NADPH + H+ (R02978, EC 1.1.1.102). Catalysed by 3-dehydrosphinganine reductase: KDSR (109390772).
Step 3: Sphinganine <=> Dihydroceramide. Acyl-CoA + Sphinganine <=> CoA + Dihydroceramide (R06517, EC 2.3.1.291, 2.3.1.297, 2.3.1.298, 2.3.1.299). Catalysed by sphingoid base N-stearoyltransferase: CERS1 (109382399); sphingoid base N-palmitoyltransferase: CERS6 (109390309), CERS5 (109393272); very-long-chain ceramide synthase: CERS2 (109372275), CERS4 (109396095); very-long-chain ceramide synthase / ultra-long-chain ceramide synthase: CERS3 (109380354).
Step 4: Dihydroceramide <=> N-Acylsphingosine. Dihydroceramide + 2 Ferrocytochrome b5 + Oxygen + 2 H+ <=> N-Acylsphingosine + 2 Ferricytochrome b5 + 2 H2O (R06519, EC 1.14.19.17). Catalysed by sphingolipid 4-desaturase/C4-monooxygenase: DEGS2 (109381071), DEGS1 (109381186).
Step 5: N-Acylsphingosine <=> Sphingosine. N-Acylsphingosine + H2O <=> Fatty acid + Sphingosine (R01494, EC 3.5.1.23). Catalysed by alkaline ceramidase: 109377289, ACER1 (109388589), ACER2 (109391488); acid ceramidase: ASAH1 (109394586); neutral ceramidase: ASAH2 (109387522).

[N-glycan precursor trimming (module M00073, complete in this genome)]
Step 1: (Glc)3 (GlcNAc)2 (Man)9 (Asn)1 <=> (Glc)2 (GlcNAc)2 (Man)9 (Asn)1. H2O + G00009 <=> beta-D-Glucose + G00171 (R05979, EC 3.2.1.106). Catalysed by mannosyl-oligosaccharide glucosidase: MOGS (109371217).
Step 2: (Glc)2 (GlcNAc)2 (Man)9 (Asn)1 <=> (Glc)1 (GlcNAc)2 (Man)9 (Asn)1. H2O + G00171 <=> D-Glucose + G00010 (R05980, EC 3.2.1.207). Catalysed by mannosyl-oligosaccharide alpha-1,3-glucosidase: GANAB (109384297).
Step 3: (Glc)1 (GlcNAc)2 (Man)9 (Asn)1 <=> (GlcNAc)2 (Man)9 (Asn)1. H2O + G00010 <=> D-Glucose + G00011 (R05981, EC 3.2.1.207). Catalysed by mannosyl-oligosaccharide alpha-1,3-glucosidase: GANAB.
Step 4: (GlcNAc)2 (Man)9 (Asn)1 <=> (GlcNAc)2 (Man)8 (Asn)1. H2O + G00011 <=> D-Mannose + G10694 (R06722, EC 3.2.1.209). Catalysed by endoplasmic reticulum Man9GlcNAc2 1,2-alpha-mannosidase: MAN1B1 (109381800).
Step 5: (GlcNAc)2 (Man)8 (Asn)1 <=> (GlcNAc)2 (Man)5 (Asn)1. G10694 + 3 H2O <=> G00012 + 3 D-Mannose (R12479, EC 3.2.1.113). Catalysed by mannosyl-oligosaccharide alpha-1,2-mannosidase: MAN1A1 (109374589), 109377500, 109386707, 109389865.

[Molybdenum cofactor biosynthesis, GTP => molybdenum cofactor (module M00880, complete in this genome)]
Step 1: GTP <=> (8S)-3',8-Cyclo-7,8-dihydroguanosine 5'-triphosphate. GTP + S-Adenosyl-L-methionine + Reduced acceptor <=> (8S)-3',8-Cyclo-7,8-dihydroguanosine 5'-triphosphate + 5'-Deoxyadenosine + L-Methionine + Acceptor (R09394, EC 4.1.99.22). Catalysed by GTP 3',8-cyclase / cyclic pyranopterin monophosphate synthase: MOCS1 (109393790).
Step 2: (8S)-3',8-Cyclo-7,8-dihydroguanosine 5'-triphosphate <=> Precursor Z. (8S)-3',8-Cyclo-7,8-dihydroguanosine 5'-triphosphate + H2O <=> Precursor Z + Diphosphate (R11372, EC 4.6.1.17). Catalysed by GTP 3',8-cyclase / cyclic pyranopterin monophosphate synthase: MOCS1.
Step 3: Precursor Z <=> Molybdopterin. Precursor Z + 2 Thiocarboxy-[sulfur-carrier protein] <=> Molybdopterin + 2 Sulfur-carrier protein (R09395, EC 2.8.1.12). Catalysed by molybdopterin synthase catalytic subunit: MOCS2 (109382145).
Step 4: Molybdopterin <=> Adenylated molybdopterin. ATP + Molybdopterin <=> Diphosphate + Adenylated molybdopterin (R09726, EC 2.7.7.75). Catalysed by gephyrin: GPHN (109382045).
Step 5: Adenylated molybdopterin <=> Molybdoenzyme molybdenum cofactor. Adenylated molybdopterin + Molybdate <=> Molybdoenzyme molybdenum cofactor + AMP + H2O (R09735, EC 2.10.1.1). Catalysed by gephyrin: GPHN.

[Guanine ribonucleotide degradation, GMP => Urate (module M00959, complete in this genome)]
Step 1: GMP <=> Guanosine. GMP + H2O <=> Guanosine + Orthophosphate (R01227, EC 3.1.3.5). Catalysed by 5'-nucleotidase: NT5C2, NT5C, NT5C1B, NT5M, NT5C1A; 5'-nucleotidase: NT5E.
Step 2: Guanosine <=> Guanine. Guanosine + Orthophosphate <=> Guanine + alpha-D-Ribose 1-phosphate (R02147, EC 2.4.2.1). Catalysed by purine-nucleoside phosphorylase: PNP; purine-nucleoside/S-methyl-5'-thioadenosine phosphorylase / adenosine deaminase: LACC1.
Step 3: Guanine <=> Xanthine. Guanine + H2O <=> Xanthine + Ammonia (R01676, EC 3.5.4.3). Catalysed by guanine deaminase: GDA (109387003).
Step 4: Xanthine <=> Urate. Reaction R02103 (109395899), as in step 7 of module M00958. Alternatively: Reaction R02107 (109395899), as in step 7 of module M00958.

[CMP-Neu5Ac/Neu5Gc biosynthesis, animals, UDP-GlcNAc => CMP-Neu5Ac => CMP-Neu5Gc (module M00955, complete in this genome)]
Step 1: UDP-N-acetyl-alpha-D-glucosamine <=> N-Acetyl-D-mannosamine. UDP-N-acetyl-alpha-D-glucosamine + H2O <=> N-Acetyl-D-mannosamine + UDP (R00414, EC 3.2.1.183). Catalysed by bifunctional UDP-N-acetylglucosamine 2-epimerase / N-acetylmannosamine kinase: GNE (109393773).
Step 2: N-Acetyl-D-mannosamine <=> N-Acetyl-D-mannosamine 6-phosphate. ATP + N-Acetyl-D-mannosamine <=> ADP + N-Acetyl-D-mannosamine 6-phosphate (R02705, EC 2.7.1.60). Catalysed by bifunctional UDP-N-acetylglucosamine 2-epimerase / N-acetylmannosamine kinase: GNE.
Step 3: N-Acetyl-D-mannosamine 6-phosphate <=> N-Acetylneuraminate 9-phosphate. N-Acetylneuraminate 9-phosphate + Orthophosphate <=> N-Acetyl-D-mannosamine 6-phosphate + Phosphoenolpyruvate + H2O (R04435, EC 2.5.1.56, 2.5.1.57). Catalysed by sialic acid synthase: NANS (109386412).
Step 4: N-Acetylneuraminate 9-phosphate <=> N-Acetylneuraminate. N-Acetylneuraminate 9-phosphate + H2O <=> N-Acetylneuraminate + Orthophosphate (R01805, EC 3.1.3.29). Catalysed by N-acylneuraminate-9-phosphatase: NANP (109377523).
Step 5: N-Acetylneuraminate <=> CMP-N-acetylneuraminate. CTP + N-Acetylneuraminate <=> Diphosphate + CMP-N-acetylneuraminate (R01117, EC 2.7.7.43). Catalysed by N-acylneuraminate/3-deoxy-D-glycero-D-galacto-nononate cytidylyltransferase: CMAS (109375147).
Step 6: CMP-N-acetylneuraminate <=> CMP-N-glycoloylneuraminate. Reaction R01115. No gene is listed for this step.

[Thyroid hormone biosynthesis, tyrosine => triiodothyronine/thyroxine (module M00043, complete in this genome)]
Step 1: L-Tyrosine <=> 3-Iodo-L-tyrosine. Hydroiodic acid + 3-Iodo-L-tyrosine <=> Iodine + L-Tyrosine (R03539, EC 1.11.1.8). Catalysed by thyroid peroxidase: TPO (109384713).
Step 2: 3-Iodo-L-tyrosine <=> 3,5-Diiodo-L-tyrosine. Hydroiodic acid + 3,5-Diiodo-L-tyrosine <=> 3-Iodo-L-tyrosine + Iodine (R03973, EC 1.11.1.8). Catalysed by thyroid peroxidase: TPO.
Step 3: 3,5-Diiodo-L-tyrosine <=> Triiodothyronine. 3-Iodo-L-tyrosine + 3,5-Diiodo-L-tyrosine + Hydrogen peroxide <=> Triiodothyronine + Dehydroalanine + 2 H2O (R03953, EC 1.11.1.8). Catalysed by thyroid peroxidase: TPO.
Step 4: From the product of step 2: 3,5-Diiodo-L-tyrosine <=> Thyroxine. 2 3,5-Diiodo-L-tyrosine + Hydrogen peroxide <=> Thyroxine + Dehydroalanine + 2 H2O (R03208, EC 1.11.1.8). Catalysed by thyroid peroxidase: TPO.

[Methionine degradation (module M00035, complete in this genome)]
Step 1: L-Methionine <=> S-Adenosyl-L-methionine. Reaction R00177 (MAT2A, MAT2B, MAT1A), as in step 1 of module M00034.
Step 2: S-Adenosyl-L-methionine <=> S-Adenosyl-L-homocysteine. S-Adenosyl-L-methionine + DNA cytosine <=> S-Adenosyl-L-homocysteine + 5-Methylcytosine in DNA (R04858, EC 2.1.1.37). Catalysed by DNA (cytosine-5)-methyltransferase 1: DNMT1 (109391637); DNA (cytosine-5)-methyltransferase 3: DNMT3A (109384340), DNMT3B (109384467).
Step 3: S-Adenosyl-L-homocysteine <=> L-Homocysteine. S-Adenosyl-L-homocysteine + H2O <=> Adenosine + L-Homocysteine (R00192, EC 3.13.2.1). Catalysed by adenosylhomocysteinase: AHCYL1 (109371578), AHCYL2 (109384636), AHCY (109389583).
Step 4: L-Serine + L-Homocysteine <=> L-Cystathionine. L-Serine + L-Homocysteine <=> L-Cystathionine + H2O (R01290, EC 4.2.1.22). Catalysed by cystathionine beta-synthase: CBS (109395181).

[Adenine ribonucleotide biosynthesis, IMP => ADP,ATP (module M00049, complete in this genome)]
Step 1: IMP <=> N6-(1,2-Dicarboxyethyl)-AMP. GTP + IMP + L-Aspartate <=> GDP + Orthophosphate + N6-(1,2-Dicarboxyethyl)-AMP (R01135, EC 6.3.4.4). Catalysed by adenylosuccinate synthase: ADSS2 (109371379), ADSS1 (109381058).
Step 2: N6-(1,2-Dicarboxyethyl)-AMP <=> AMP. N6-(1,2-Dicarboxyethyl)-AMP <=> Fumarate + AMP (R01083, EC 4.3.2.2). Catalysed by adenylosuccinate lyase: ADSL.
Step 3: AMP => ADP. ATP + AMP <=> 2 ADP (R00127, EC 2.7.4.3). Catalysed by adenylate kinase: AK1 (109379916), AK8 (109382127), 109382734, AK5 (109383501), AK4 (109384948), 109388564, AK2 (109391478); adenylate kinase: AK6 (109375679); adenylate/nucleoside-diphosphate kinase: 109391420, 109391433. Alternatively: Nucleoside triphosphate + AMP <=> NDP + ADP (R00333, EC 2.7.4.10). Catalysed by nucleoside-triphosphate--adenylate kinase: AK3 (109384497).
Step 4: ADP <=> ATP. ATP + NDP <=> ADP + Nucleoside triphosphate (R00331, EC 2.7.4.6). Catalysed by nucleoside-diphosphate kinase: 109380836, 109380837, NME7, NME3, NME4; adenylate/nucleoside-diphosphate kinase: 109391420, 109391433.

[Inositol phosphate metabolism, PI=> PIP2 => Ins(1,4,5)P3 => Ins(1,3,4,5)P4 (module M00130, complete in this genome)]
Step 1: 1-Phosphatidyl-D-myo-inositol <=> 1-Phosphatidyl-1D-myo-inositol 4-phosphate. ATP + 1-Phosphatidyl-D-myo-inositol <=> ADP + 1-Phosphatidyl-1D-myo-inositol 4-phosphate (R03361, EC 2.7.1.67). Catalysed by phosphatidylinositol 4-kinase A: PI4KA (109394871); phosphatidylinositol 4-kinase type 2: PI4K2A (109379699), PI4K2B (109382688); phosphatidylinositol 4-kinase B: PI4KB (109372271).
Step 2: 1-Phosphatidyl-1D-myo-inositol 4-phosphate <=> 1-Phosphatidyl-D-myo-inositol 4,5-bisphosphate. ATP + 1-Phosphatidyl-1D-myo-inositol 4-phosphate <=> ADP + 1-Phosphatidyl-D-myo-inositol 4,5-bisphosphate (R03469, EC 2.7.1.68). Catalysed by 1-phosphatidylinositol-4-phosphate 5-kinase: PIP5K1A (109372273), PIP5K1C (109388601), PIP5K1B (109392539); phosphatidylinositol-4-phosphate 5-kinase-like protein 1: PIP5KL1 (109382609).
Step 3: 1-Phosphatidyl-D-myo-inositol 4,5-bisphosphate <=> D-myo-Inositol 1,4,5-trisphosphate. 1-Phosphatidyl-D-myo-inositol 4,5-bisphosphate + H2O <=> D-myo-Inositol 1,4,5-trisphosphate + 1,2-Diacyl-sn-glycerol (R03435, EC 3.1.4.11). Catalysed by phosphatidylinositol phospholipase C, gamma-1: PLCG1 (109379925); phosphatidylinositol phospholipase C, delta: PLCD4 (109380562), PLCD1 (109385184), PLCD3 (109394976); phosphatidylinositol phospholipase C, beta: PLCB4 (109378976), PLCB1 (109378977), PLCB2 (109383976), PLCB3 (109384329); phosphatidylinositol phospholipase C, gamma-2: PLCG2 (109378365); phosphatidylinositol phospholipase C, epsilon: 109380957; phosphatidylinositol phospholipase C, zeta: PLCZ1 (109371226); phosphatidylinositol phospholipase C, eta: PLCH1 (109373690), PLCH2 (109391210).
Step 4: D-myo-Inositol 1,4,5-trisphosphate <=> 1D-myo-Inositol 1,3,4,5-tetrakisphosphate. ATP + D-myo-Inositol 1,4,5-trisphosphate <=> ADP + 1D-myo-Inositol 1,3,4,5-tetrakisphosphate (R03433, EC 2.7.1.127). Catalysed by 1D-myo-inositol-triphosphate 3-kinase: ITPKC (109374851), ITPKA (109383962), ITPKB (109391452).

[Inositol phosphate metabolism, Ins(1,3,4,5)P4 => Ins(1,3,4)P3 => myo-inositol (module M00131, complete in this genome)]
Step 1: 1D-myo-Inositol 1,3,4,5-tetrakisphosphate <=> 1D-myo-Inositol 1,3,4-trisphosphate. 1D-myo-Inositol 1,3,4,5-tetrakisphosphate + H2O <=> 1D-myo-Inositol 1,3,4-trisphosphate + Orthophosphate (R03430, EC 3.1.3.56). Catalysed by inositol polyphosphate 5-phosphatase INPP5A: INPP5A (109383559); inositol polyphosphate 5-phosphatase INPP5J/K: INPP5J (109383019), INPP5K (109386898).
Step 2: 1D-myo-Inositol 1,3,4-trisphosphate <=> D-myo-Inositol 3,4-bisphosphate. 1D-myo-Inositol 1,3,4-trisphosphate + H2O <=> D-myo-Inositol 3,4-bisphosphate + Orthophosphate (R03427, EC 3.1.3.57). Catalysed by inositol polyphosphate 1-phosphatase: INPP1 (109372960).
Step 3: D-myo-Inositol 3,4-bisphosphate <=> 1D-myo-Inositol 3-phosphate. D-myo-Inositol 3,4-bisphosphate + H2O <=> 1D-myo-Inositol 3-phosphate + Orthophosphate (R04372, EC 3.1.3.66). Catalysed by inositol polyphosphate-4-phosphatase: INPP4A (109396934).
Step 4: 1D-myo-Inositol 3-phosphate <=> myo-Inositol. 1D-myo-Inositol 3-phosphate + H2O <=> myo-Inositol + Orthophosphate (R01187, EC 3.1.3.25). Catalysed by myo-inositol-1(or 4)-monophosphatase: IMPA2 (109373573), IMPA1 (109387821).

[Glycosaminoglycan biosynthesis, linkage tetrasaccharide (module M00057, complete in this genome)]
Step 1: [Protein]-L-serine <=> (Xyl)1 (Ser)1. UDP-D-xylose + [Protein]-L-serine <=> UDP + G00154 (R05925, EC 2.4.2.26). Catalysed by protein xylosyltransferase: XYLT1 (109374526), XYLT2 (109380831).
Step 2: (Xyl)1 (Ser)1 <=> (Gal)1 (Xyl)1 (Ser)1. UDP-D-galactose + G00154 <=> UDP + G00155 (R05926, EC 2.4.1.133). Catalysed by xylosylprotein 4-beta-galactosyltransferase: B4GALT7 (109389791).
Step 3: (Gal)1 (Xyl)1 (Ser)1 <=> (Gal)2 (Xyl)1 (Ser)1. UDP-D-galactose + G00155 <=> UDP + G00156 (R05927, EC 2.4.1.134). Catalysed by galactosylxylosylprotein 3-beta-galactosyltransferase: B3GALT6 (109391146).
Step 4: (Gal)2 (Xyl)1 (Ser)1 <=> (Gal)2 (GlcA)1 (Xyl)1 (Ser)1. UDP-D-glucuronate + G00156 <=> UDP + G00157 (R05928, EC 2.4.1.135). Catalysed by galactosylgalactosylxylosylprotein 3-beta-glucuronosyltransferase 3: B3GAT3 (109384098).

[Melatonin biosynthesis, animals, tryptophan => serotonin => melatonin (module M00037, complete in this genome)]
Step 1: L-Tryptophan <=> 5-Hydroxy-L-tryptophan. Tetrahydrobiopterin + L-Tryptophan + Oxygen <=> 5-Hydroxy-L-tryptophan + Dihydrobiopterin + H2O (R01814, EC 1.14.16.4). Catalysed by tryptophan 5-monooxygenase: TPH2 (109387680), TPH1 (109388096).
Step 2: 5-Hydroxy-L-tryptophan <=> Serotonin. 5-Hydroxy-L-tryptophan <=> Serotonin + CO2 (R02701, EC 4.1.1.28). Catalysed by aromatic-L-amino-acid/L-tryptophan decarboxylase: DDC.
Step 3: Serotonin <=> N-Acetylserotonin. Acetyl-CoA + Serotonin <=> CoA + N-Acetylserotonin (R02911, EC 2.3.1.87). Catalysed by arylalkylamine N-acetyltransferase: AANAT (109383638).
Step 4: N-Acetylserotonin <=> Melatonin. S-Adenosyl-L-methionine + N-Acetylserotonin <=> S-Adenosyl-L-homocysteine + Melatonin (R03130, EC 2.1.1.4). Catalysed by acetylserotonin O-methyltransferase: ASMT (109375564).

[Histidine degradation, histidine => N-formiminoglutamate => glutamate (module M00045, complete in this genome)]
Step 1: L-Histidine <=> Urocanate. L-Histidine <=> Urocanate + Ammonia (R01168, EC 4.3.1.3). Catalysed by histidine ammonia-lyase: HAL (109382310).
Step 2: Urocanate <=> 4-Imidazolone-5-propanoate. 4-Imidazolone-5-propanoate <=> Urocanate + H2O (R02914, EC 4.2.1.49). Catalysed by urocanate hydratase: UROC1 (109376607).
Step 3: 4-Imidazolone-5-propanoate <=> N-Formimino-L-glutamate. 4-Imidazolone-5-propanoate + H2O <=> N-Formimino-L-glutamate (R02288, EC 3.5.2.7). Catalysed by imidazolonepropionase: AMDHD1 (109382291).
Step 4: N-Formimino-L-glutamate <=> N-Formyl-L-glutamate. Reaction R02286. No gene is listed for this step.
Step 5: N-Formyl-L-glutamate <=> L-Glutamate. Reaction R00525. No gene is listed for this step.
* Alternative to steps 4-5: N-Formimino-L-glutamate <=> L-Glutamate. 5-Formiminotetrahydrofolate + L-Glutamate <=> Tetrahydrofolate + N-Formimino-L-glutamate (R02287, EC 2.1.2.5). Catalysed by glutamate formiminotransferase / formiminotetrahydrofolate cyclodeaminase: FTCD (109373830).

[Glycine cleavage system (module M00621, complete in this genome)]
Step 1: Glycine + Lipoylprotein <=> [Protein]-S8-aminomethyldihydrolipoyllysine + CO2 (R03425, EC 1.4.4.2). Catalysed by glycine cleavage system P protein (glycine dehydrogenase): GLDC (109394572).
Step 2: [Protein]-S8-aminomethyldihydrolipoyllysine + Tetrahydrofolate <=> Dihydrolipoylprotein + 5,10-Methylenetetrahydrofolate + Ammonia (R04125, EC 2.1.2.10). Catalysed by glycine cleavage system T protein (aminomethyltransferase): AMT (109376100).
Step 3: Dihydrolipoylprotein <=> Lipoylprotein. Dihydrolipoylprotein + NAD+ <=> Lipoylprotein + NADH + H+ (R03815, EC 1.8.1.4). Catalysed by dihydrolipoyl dehydrogenase: DLD.
Step 4: From the substrate of step 2: Glycine + Tetrahydrofolate <=> Ammonia + 5,10-Methylenetetrahydrofolate. Glycine + Tetrahydrofolate + NAD+ <=> 5,10-Methylenetetrahydrofolate + Ammonia + CO2 + NADH + H+ (R01221, EC 1.4.1.27). Catalysed by glycine cleavage system P protein (glycine dehydrogenase): GLDC; dihydrolipoyl dehydrogenase: DLD; glycine cleavage system T protein (aminomethyltransferase): AMT; glycine cleavage system H protein: 109376439.

[Galactose degradation, Leloir pathway, galactose => alpha-D-glucose-1P (module M00632, complete in this genome)]
Step 1: D-Galactose <=> alpha-D-Galactose (R10619, EC 5.1.3.3). Catalysed by aldose 1-epimerase: GALM (109385448).
Step 2: alpha-D-Galactose <=> alpha-D-Galactose 1-phosphate. ATP + alpha-D-Galactose <=> ADP + alpha-D-Galactose 1-phosphate (R01092, EC 2.7.1.6). Catalysed by galactokinase: GALK1 (109383737).
Step 3: alpha-D-Galactose 1-phosphate + UDP-glucose <=> UDP-alpha-D-galactose + D-Glucose 1-phosphate. UDP-glucose + alpha-D-Galactose 1-phosphate <=> D-Glucose 1-phosphate + UDP-alpha-D-galactose (R00955, EC 2.7.7.12). Catalysed by UDPglucose--hexose-1-phosphate uridylyltransferase: GALT (109371779).
Step 4: UDP-alpha-D-galactose <=> UDP-glucose. UDP-glucose <=> UDP-alpha-D-galactose (R00291, EC 5.1.3.2). Catalysed by UDP-glucose 4-epimerase: GALE (109386761).

[Sulfoglycolipids biosynthesis, ceramide/1-alkyl-2-acylglycerol => sulfatide/seminolipid (module M00067, complete in this genome)]
Step 1: N-Acylsphingosine <=> Galactosylceramide. UDP-alpha-D-galactose + N-Acylsphingosine <=> UDP + Galactosylceramide (R01500, EC 2.4.1.47). Catalysed by ceramide galactosyltransferase: UGT8 (109390271).
Step 2: Galactosylceramide <=> Sulfatide. 3'-Phosphoadenylyl sulfate + Galactosylceramide <=> Adenosine 3',5'-bisphosphate + Sulfatide (R04017, EC 2.8.2.11). Catalysed by galactosylceramide sulfotransferase: GAL3ST1 (109383083).
Step 3: New starting compound: 1-Alkyl-2-acylglycerol <=> Galactosyl-1-alkyl-2-acylglycerol. 1-Alkyl-2-acylglycerol + UDP-alpha-D-galactose <=> Galactosyl-1-alkyl-2-acylglycerol + UDP (R10804, EC 2.4.1.47). Catalysed by ceramide galactosyltransferase: UGT8.
Step 4: Galactosyl-1-alkyl-2-acylglycerol <=> Seminolipid. 3'-Phosphoadenylyl sulfate + Galactosyl-1-alkyl-2-acylglycerol <=> Adenosine 3',5'-bisphosphate + Seminolipid (R10805, EC 2.8.2.11). Catalysed by galactosylceramide sulfotransferase: GAL3ST1.

[Dermatan sulfate degradation (module M00076, complete in this genome)]
Step 1: Dermatan sulfate <=> (GalNAc)2 (GlcA)1 (LIdoA)1 (S)3. Reaction R07820. No gene is listed for this step.
Step 2: (GalNAc)2 (GlcA)1 (LIdoA)1 (S)3 <=> (GalNAc)2 (GlcA)1 (LIdoA)1 (S)2. G13041 + H2O <=> G13042 + Sulfate (R07821, EC 3.1.6.13). Catalysed by iduronate 2-sulfatase: IDS.
Step 3: (GalNAc)2 (GlcA)1 (LIdoA)1 (S)2 <=> (GalNAc)2 (GlcA)1 (S)2. G13042 + H2O <=> G12336 + L-Iduronic acid (R07822, EC 3.2.1.76). Catalysed by L-iduronidase: IDUA.
Step 4: (GalNAc)2 (GlcA)1 (S)2 <=> (GalNAc)2 (GlcA)1 (S)1. G12336 + H2O <=> G13043 + Sulfate (R07823, EC 3.1.6.12). Catalysed by arylsulfatase B: ARSB (109381893).
Step 5: (GalNAc)2 (GlcA)1 (S)1 <=> DWA-2. G13043 + H2O <=> DWA-2 + N-Acetylgalactosamine (R07824, EC 3.2.1.35). Catalysed by hyaluronoglucosaminidase: SPAM1 (109372568), HYAL4 (109372572), HYAL3 (109375181), HYAL2 (109375791), HYAL1 (109375816).

[Fatty acid biosynthesis, initiation (module M00082, complete in this genome)]
Step 1: Acetyl-CoA <=> Malonyl-CoA. ATP + Acetyl-CoA + HCO3- <=> ADP + Orthophosphate + Malonyl-CoA (R00742, EC 6.4.1.2). Catalysed by acetyl-CoA carboxylase / biotin carboxylase 2: ACACB (109386154); acetyl-CoA carboxylase / biotin carboxylase 1: ACACA (109379747).
Step 2: Malonyl-CoA <=> Malonyl-[acyl-carrier protein]. Malonyl-CoA + Acyl-carrier protein <=> CoA + Malonyl-[acyl-carrier protein] (R01626, EC 2.3.1.39, 2.3.1.85). Catalysed by [acyl-carrier-protein] S-malonyltransferase: MCAT (109371471); fatty acid synthase, animal type: FASN.
Step 3: From the substrate of step 1: Acetyl-CoA <=> Acetyl-[acyl-carrier protein]. Acetyl-CoA + Acyl-carrier protein <=> CoA + Acetyl-[acyl-carrier protein] (R01624, EC 2.3.1.85). Catalysed by fatty acid synthase, animal type: FASN.
Step 4: Acetyl-[acyl-carrier protein] + Malonyl-[acyl-carrier protein] <=> Acetoacetyl-[acp]. Reaction R04355 (FASN, OXSM), as in step 1 of module M00083.

[Triacylglycerol biosynthesis (module M00089, complete in this genome)]
Step 1: sn-Glycerol 3-phosphate <=> 1-Acyl-sn-glycerol 3-phosphate. sn-Glycerol 3-phosphate + Acyl-CoA <=> 1-Acyl-sn-glycerol 3-phosphate + CoA (R00851, EC 2.3.1.15). Catalysed by glycerol-3-phosphate O-acyltransferase 1/2: GPAM (109384908), GPAT2 (109391997); glycerol-3-phosphate O-acyltransferase 3/4: GPAT4 (109386278), GPAT3 (109387944).
Step 2: 1-Acyl-sn-glycerol 3-phosphate <=> Phosphatidate. Phosphatidate + CoA <=> 1-Acyl-sn-glycerol 3-phosphate + Acyl-CoA (R02241, EC 2.3.1.51). Catalysed by lysophosphatidate acyltransferase: AGPAT1 (109373114), AGPAT2 (109382406); lysocardiolipin and lysophospholipid acyltransferase: LCLAT1 (109395894); lysophospholipid acyltransferase 1/2: MBOAT1 (109381626), MBOAT2 (109386670); lysophosphatidic acid acyltransferase / lysophosphatidylinositol acyltransferase: AGPAT3 (109372104), AGPAT4 (109394018); lysophosphatidiate acyltransferase: AGPAT5 (109388192).
Step 3: Phosphatidate <=> 1,2-Diacyl-sn-glycerol. Phosphatidate + H2O <=> 1,2-Diacyl-sn-glycerol + Orthophosphate (R02239, EC 3.1.3.4). Catalysed by phospholipid phosphatase: PLPP3 (109374015), PLPP1 (109382141), PLPP2 (109390650); phosphatidate phosphatase LPIN: LPIN3 (109379981), LPIN1 (109386642), LPIN2 (109394734).
Step 4: 1,2-Diacyl-sn-glycerol <=> Triacylglycerol. Triacylglycerol + CoA <=> 1,2-Diacyl-sn-glycerol + Acyl-CoA (R02251, EC 2.3.1.20). Catalysed by diacylglycerol O-acyltransferase 1: DGAT1 (109375066); diacylglycerol O-acyltransferase 2: DGAT2 (109386362); 2-acylglycerol O-acyltransferase 3: MOGAT3 (109385008).

[UDP-GlcNAc biosynthesis, eukaryotes, Fru-6P => UDP-GlcNAc (module M00892, complete in this genome)]
Step 1: D-Fructose 6-phosphate <=> D-Glucosamine 6-phosphate. L-Glutamine + D-Fructose 6-phosphate <=> L-Glutamate + D-Glucosamine 6-phosphate (R00768, EC 2.6.1.16). Catalysed by glutamine---fructose-6-phosphate transaminase (isomerizing): GFPT1 (109385416), GFPT2 (109392785).
Step 2: D-Glucosamine 6-phosphate <=> N-Acetyl-D-glucosamine 6-phosphate. Acetyl-CoA + D-Glucosamine 6-phosphate <=> CoA + N-Acetyl-D-glucosamine 6-phosphate (R02058, EC 2.3.1.4). Catalysed by glucosamine-phosphate N-acetyltransferase: GNPNAT1 (109384277).
Step 3: N-Acetyl-D-glucosamine 6-phosphate <=> N-Acetyl-alpha-D-glucosamine 1-phosphate (R08193, EC 5.4.2.3). Catalysed by phosphoacetylglucosamine mutase: PGM3 (109388082).
Step 4: N-Acetyl-alpha-D-glucosamine 1-phosphate <=> UDP-N-acetyl-alpha-D-glucosamine. UTP + N-Acetyl-alpha-D-glucosamine 1-phosphate <=> Diphosphate + UDP-N-acetyl-alpha-D-glucosamine (R00416, EC 2.7.7.23). Catalysed by UDP-N-acetylglucosamine/UDP-N-acetylgalactosamine diphosphorylase: UAP1L1 (109381791), UAP1 (109392308).

[Proline metabolism (module M00972, complete in this genome)]
Step 1: L-Ornithine <=> L-Glutamate 5-semialdehyde. L-Ornithine + 2-Oxoglutarate <=> L-Glutamate 5-semialdehyde + L-Glutamate (R00667, EC 2.6.1.13). Catalysed by ornithine--oxo-acid transaminase: OAT (109389006).
Step 2: L-Glutamate 5-semialdehyde <=> (S)-1-Pyrroline-5-carboxylate. L-Glutamate 5-semialdehyde <=> (S)-1-Pyrroline-5-carboxylate + H2O (R03314). Non-enzymatic.
Step 3: (S)-1-Pyrroline-5-carboxylate <=> L-Proline. L-Proline + NAD+ <=> (S)-1-Pyrroline-5-carboxylate + NADH + H+ (R01248, EC 1.5.1.2). Catalysed by pyrroline-5-carboxylate reductase: PYCR3 (109390840), PYCR2 (109391438), PYCR1 (109393009). Alternatively: L-Proline + NADP+ <=> (S)-1-Pyrroline-5-carboxylate + NADPH + H+ (R01251, EC 1.5.1.2). Catalysed by pyrroline-5-carboxylate reductase: PYCR3, PYCR2, PYCR1.
Step 4: L-Proline <=> (S)-1-Pyrroline-5-carboxylate. L-Proline + Quinone <=> (S)-1-Pyrroline-5-carboxylate + Hydroquinone (R01253, EC 1.5.5.2). Catalysed by proline dehydrogenase: PRODH (109373212).

[GPI-anchor remodeling (module M00983, complete in this genome)]
Step 1: C22970 <=> C22971. C22970 + H2O <=> C22971 + Hexadecanoic acid (R13398, EC 3.-.-.-). Catalysed by GPI inositol-deacylase: PGAP1 (109379194).
Step 2: C22971 <=> C22963. C22971 + H2O <=> C22963 + Ethanolamine phosphate (R13399, EC 3.1.-.-). Catalysed by ethanolamine phosphate phosphodiesterase: MPPE1 (109373566).
Step 3: C22963 <=> C22964. C22963 + H2O <=> C22964 + Unsaturated fatty acid (R13394, EC 3.1.1.-). Catalysed by post-GPI attachment to proteins factor 3: PGAP3 (109380835).
Step 4: C22964 <=> C22965. C22964 + Stearoyl-CoA <=> C22965 + CoA (R13396, EC 2.3.1.-). Catalysed by post-GPI attachment to proteins factor 2: PGAP2 (109372427).

[Serine biosynthesis, glycerate-3P => serine (module M00020, complete in this genome)]
Step 1: 3-Phospho-D-glycerate <=> 3-Phosphonooxypyruvate. 3-Phospho-D-glycerate + NAD+ <=> 3-Phosphonooxypyruvate + NADH + H+ (R01513, EC 1.1.1.95). Catalysed by D-3-phosphoglycerate dehydrogenase / 2-oxoglutarate reductase: PHGDH (109389869).
Step 2: 3-Phosphonooxypyruvate <=> O-Phospho-L-serine. O-Phospho-L-serine + 2-Oxoglutarate <=> 3-Phosphonooxypyruvate + L-Glutamate (R04173, EC 2.6.1.52). Catalysed by phosphoserine aminotransferase: PSAT1 (109385748).
Step 3: O-Phospho-L-serine <=> L-Serine. O-Phospho-L-serine + H2O <=> L-Serine + Orthophosphate (R00582, EC 3.1.3.3). Catalysed by phosphoserine phosphatase: PSPH (109376277).

[GABA (gamma-Aminobutyrate) shunt (module M00027, complete in this genome)]
Step 1: L-Glutamate <=> 4-Aminobutanoate. L-Glutamate <=> 4-Aminobutanoate + CO2 (R00261, EC 4.1.1.15). Catalysed by glutamate decarboxylase: GAD2 (109375485), GAD1 (109390379).
